Published model iJN746: Methane metabolism
Organism: Pseudomonas putida KT2440
2 reactions and 8 genes.
The model file names no subsystems; reactions are grouped by the subsystem or pathway that their identifiers have in BiGG, VMH, KEGG or MetaCyc, so a group may be only a fragment of its pathway.

1. quinohemoprotein alcohol dehydrogenase
   2 Formaldehyde + 2 Ferrocytochrome c + O2 => 2 Cytochrome c + 2 Formate + 4 H+  (cytosol)
   Genes: PP_2674

2. formate dehydrogenase, EC 1.2.1.2
   Formate + NAD+ => CO2 + NADH  (cytosol)
   Genes: (PP_0490 and PP_0492 and PP_0491) or (PP_2186 and PP_2185 and PP_2183 and PP_2184)